Cardiolipin Biosynthesis CL(10:0/14:0/23:0/i-24:0) (SMP0177597, PW179289)

Organism: Homo sapiens
Category: Metabolic

Description:
Cardiolipin (CL) is an important component of the inner mitochondrial membrane where it constitutes about 20% of the total lipid composition. It is essential for the optimal function of numerous enzymes that are involved in mitochondrial energy metabolism (Wikipedia). Cardiolipin biosynthesis occurs mainly in the mitochondria, but there also exists an alternative synthesis route for CDP-diacylglycerol that takes place in the endoplasmic reticulum. This second route may supplement this pathway. All membrane-localized enzymes are coloured dark green in the image. First, dihydroxyacetone phosphate (or glycerone phosphate) from glycolysis is used by the cytosolic enzyme glycerol-3-phosphate dehydrogenase [NAD(+)] to synthesize sn-glycerol 3-phosphate. Second, the mitochondrial outer membrane enzyme glycerol-3-phosphate acyltransferase esterifies an acyl-group to the sn-1 position of sn-glycerol 3-phosphate to form 1-acyl-sn-glycerol 3-phosphate (lysophosphatidic acid or LPA). Third, the enzyme 1-acyl-sn-glycerol-3-phosphate acyltransferase converts LPA into phosphatidic acid (PA or 1,2-diacyl-sn-glycerol 3-phosphate) by esterifying an acyl-group to the sn-2 position of the glycerol backbone. PA is then transferred to the inner mitochondrial membrane to continue cardiolipin synthesis. Fourth, magnesium-dependent phosphatidate cytidylyltransferase catalyzes the conversion of PA into CDP-diacylglycerol. Fifth, CDP-diacylglycerol--glycerol-3-phosphate 3-phosphatidyltransferase synthesizes phosphatidylglycerophosphate (PGP). Sixth, phosphatidylglycerophosphatase and protein-tyrosine phosphatase dephosphorylates PGP to form phosphatidylglycerol (PG). Last, cardiolipin synthase catalyzes the synthesis of cardiolipin by transferring a phosphatidyl group from a second CDP-diacylglycerol to PG. It requires a divalent metal cation cofactor.

References:
PMID 16678169, PMID 21173190, PMID 22409430, PMID 18238778, PMID 24549054, PMID 7772607, PMID 14702039, PMID 17974005